Tetrahydrobiopterin metabolism in Acinetobacter baumannii Canada BC 5
Subsystem of AGORA2 Acinetobacter baumannii Canada BC 5, a genome-scale metabolic model of Acinetobacter baumannii Canada BC 5, version 2.01. It holds 3 reactions and 3 genes.

1. 6, 7-Dihydropteridine Reductase, EC 1.5.1.34
   6,7-dihydrobiopterin + H+ + NADH -> NAD+ + 5,6,7,8-tetrahydrobiopterin  (cytosol)
   Genes: ACINBC5_RS13420 or ACINBC5_RS16350

2. GTP Cyclohydrolase I, EC 3.5.4.16
   GTP + H2O -> 7,8-dihydroneopterin 3-triphosphate(4-) + Formate + H+  (cytosol)
   Genes: 903895.3.2135_1.peg

3. NADPH:6, 7-Dihydropteridine Oxidoreductase Ec:1.5.1.34
   6,7-dihydrobiopterin + H+ + NADPH -> NADP+ + 5,6,7,8-tetrahydrobiopterin  (cytosol)
   Genes: ACINBC5_RS13420 or ACINBC5_RS16350